1321939.6 (emmamglass/PATHGENN): Glycerolipid metabolism
Organism: Helicobacter pylori UM037
3 reactions and 4 genes.
The model file names no subsystems; reactions are grouped by the subsystem or pathway that their identifiers have in BiGG, VMH, KEGG or MetaCyc, so a group may be only a fragment of its pathway.
Gene identifiers with a prefix, such as mhw:ACT01_07725, appear to be sequence matches in KEGG and can belong to other species.

- Diglucosyl-diacylglycerol + Phosphatidylglycerol <=> Glycerophosphoglycoglycerolipid + 1,2-Diacyl-sn-glycerol in the cytosol. Phosphatidylglycerol:Membrane-Derived-Oligosaccharide-D-Glucose Glycerophosphotransferase (EC 2.7.8.20), encoded by mhw:ACT01_07725 or rxy:Rxyl_0854.
- 1,2-Diacyl-sn-glycerol + ATP <=> 1,2-diacyl-sn-glycerol 3-phosphate + ADP + H+ in the cytosol. ATP:1,2-diacylglycerol 3-phosphotransferase (EC 2.7.1.107), encoded by hpyi:K750_05780.
- UDP-glucose + 1,2-Diacyl-sn-glycerol <=> Glcbeta1->3acyl2Gro + UDP in the cytosol. UDPglucose:1,2-diacylglycerol 3-D-glucosyltransferase (EC 2.4.1.157, 2.4.1.336), encoded by mpz:Marpi_0366.

Genes: hpyi:K750_05780, mhw:ACT01_07725, rxy:Rxyl_0854, mpz:Marpi_0366